Ether lipid metabolism - Klebsiella pneumoniae subsp. pneumoniae HS11286
KEGG pathway kpm00565
Organism: Klebsiella pneumoniae subsp. pneumoniae HS11286 (Prokaryotes > Bacteria > Enterobacteria > Klebsiella)
Derived from the reference map by orthology, which does not show that the pathway is active here.
Class: Metabolism > Lipid metabolism

Reactions
* O-1-Alk-1-enyl-2-acyl-sn-glycero-3-phosphoethanolamine => 1-(1-Alkenyl)-sn-glycero-3-phosphoethanolamine. O-1-Alk-1-enyl-2-acyl-sn-glycero-3-phosphoethanolamine + H2O <=> 1-(1-Alkenyl)-sn-glycero-3-phosphoethanolamine + Carboxylate (R07379, EC 3.1.1.4). Catalysed by phospholipase A1/A2: KPHS_01620.
* 1-Radyl-2-acyl-sn-glycero-3-phosphocholine => 1-Organyl-2-lyso-sn-glycero-3-phosphocholine. 1-Radyl-2-acyl-sn-glycero-3-phosphocholine + H2O <=> 1-Organyl-2-lyso-sn-glycero-3-phosphocholine + Carboxylate (R07387, EC 3.1.1.4). Catalysed by phospholipase A1/A2: KPHS_01620.
